One subsystem of AGORA2 Enterococcus faecium E1071, a genome-scale metabolic model of Enterococcus faecium E1071, version 2.01: 4 reactions and 10 genes.

1. CDP-3,6-dideoxy-D-glucose 2-epimerase
   CDP-3,6-dideoxy-D-glucose ⇌ CDP-3,6-dideoxy-D-mannose  (cytosol)
   Genes: EFME1071_RS10260 or WP_002294910.1

2. Glucose-1-Phosphate Thymidylyltransferase, EC 2.7.7.24
   dTTP + D-Glucose 1-phosphate + proton → dTDP-glucose(2-) + Diphosphate  (cytosol)
   Genes: rfbA [WP_002286449.1] or EFME1071_RS08500

3. DTDPglucose 4, 6-Dehydratase, EC 4.2.1.46
   dTDP-glucose(2-) → dTDP-4-dehydro-6-deoxy-alpha-D-glucose(2-) + Water  (cytosol)
   Genes: WP_002294532.1 or WP_002295422.1 or EFME1071_RS08490 or EFME1071_RS13440

4. ATP:D-ribose-5-phosphate 1-phosphotransferase
   ATP + alpha-D-Ribose 5-phosphate ⇌ ADP + proton + D-Ribose 1,5-bisphosphate  (cytosol)
   Genes: E6A31_RS10500 [WP_002289675.1] or EFME1071_RS05705

Subsystem: Nucleotide sugar metabolism